TCA cycle VIII (Chlamydia) in Diaphorobacter nitroreducens
Subsystem of Diaphorobacter-nitroreducens (paromita98/RECONSTRUCTION-OF-GENOME-SCALE-METABOLIC-MODEL), a genome-scale metabolic model of Diaphorobacter nitroreducens. It holds 17 reactions and 11 genes.

1. (S)-malate:NAD+ oxidoreductase, EC 1.1.1.37
   NAD + L-Malate <-> H+ + NADH + Oxaloacetate  (cytosol)
   Genes: NZ_CP016278_1_504372_505355
   KEGG R00342; MetaNetX MNXR101439

2. L-Aspartate:2-oxoglutarate aminotransferase, EC 2.6.1.1
   2-Oxoglutarate + L-Aspartate <-> L-Glutamate + Oxaloacetate  (cytosol)
   Genes: NZ_CP016278_1_1313498_1314667
   KEGG R00355; MetaNetX MNXR96079

3. L-Phenylalanine:2-oxoglutarate aminotransferase, EC 2.6.1.57
   2-Oxoglutarate + L-Phenylalanine <-> L-Glutamate + Phenylpyruvate  (cytosol)
   Genes: NZ_CP016278_1_1313498_1314667
   MetaNetX MNXR102631

4. L-Tyrosine:2-oxoglutarate aminotransferase, EC 2.6.1.57
   2-Oxoglutarate + L-Tyrosine <-> L-Glutamate + p-hydroxyphenylpyruvate  (cytosol)
   Genes: NZ_CP016278_1_1313498_1314667
   KEGG R00734; MetaNetX MNXR105000

5. L-Cysteine:2-oxoglutarate aminotransferase, EC 2.6.1.1
   2-Oxoglutarate + L-Cysteine <-> L-Glutamate + Mercaptopyruvate  (cytosol)
   Genes: NZ_CP016278_1_1313498_1314667
   KEGG R00895, R00896; MetaNetX MNXR96990

6. L-Cysteate:2-oxoglutarate aminotransferase, EC 2.6.1.1
   2-Oxoglutarate + L-Cysteate <-> L-Glutamate + 3-Sulfopyruvate  (cytosol)
   Genes: NZ_CP016278_1_1313498_1314667
   KEGG R02433; MetaNetX MNXR95161

7. 3-Sulfino-L-alanine:2-oxoglutarate aminotransferase, EC 2.6.1.1
   2-Oxoglutarate + 3-Sulfinoalanine <-> L-Glutamate + 3-Sulfinopyruvate  (cytosol)
   Genes: NZ_CP016278_1_1313498_1314667
   KEGG R02619; MetaNetX MNXR107620

8. L-erythro-4-Hydroxyglutamate:2-oxoglutarate aminotransferase, EC 2.6.1.1
   2-Oxoglutarate + (2S,4R)-2-amino-4-hydroxypentanedioate <-> L-Glutamate + (2R)-2-hydroxy-4-oxopentanedioate  (cytosol)
   Genes: NZ_CP016278_1_1313498_1314667 or NZ_CP016278_1_2752328_2753098

9. (S)-malate hydro-lyase (fumarate-forming), EC 4.2.1.2
   L-Malate <-> H2O + Fumarate  (cytosol)
   Genes: NZ_CP016278_1_1583254_1581875 or NZ_CP016278_1_2167897_2166521
   KEGG R01082; MetaNetX MNXR99705

10. fumarate reductase, EC 1.3.5.1
   Fumarate + Menaquinol 8 -> Succinate + Menaquinone 8  (cytosol)
   Genes: NZ_CP016278_1_500539_499844

11. Succinate:CoA ligase (ADP-forming), EC 6.2.1.5
   ATP + CoA + Succinate <-> Phosphate + ADP + Succinyl-CoA  (cytosol)
   Genes: (NZ_CP016278_1_3365944_3367101 or NZ_CP016278_1_3933684_3934316) and (NZ_CP016278_1_3367124_3368014 or NZ_CP016278_1_3932949_3934283)
   KEGG R00405; MetaNetX MNXR104635

12. fumarate reductase complex (i.e. FRD, involved in anaerobic respiration, repressed in aerobic respiration), EC 1.3.5.1
   Succinate + Ubiquinone-8 -> Fumarate + Ubiquinol-8  (cytosol)
   Genes: NZ_CP016278_1_500539_499844 or NZ_CP016278_1_502375_500573

13. fumarate reductase, EC 1.3.5.1
   Fumarate + 2-Demethylmenaquinol 8 -> Succinate + 2-Demethylmenaquinone 8  (cytosol)
   Genes: NZ_CP016278_1_500539_499844

14. Succinic dehydrogenase, EC 1.3.5.1
   Succinate + Ubiquinone-6 -> Fumarate + Ubiquinol-6  (cytosol)
   Genes: NZ_CP016278_1_500539_499844 or NZ_CP016278_1_502375_500573

15. succinate dehydrogenase (menaquinol 7:0 proton), EC 1.3.5.1
   Fumarate [cytosol] + mql7 [extracellular space] <-> Succinate [cytosol] + Menaquinone 7 [extracellular space]
   Genes: NZ_CP016278_1_500539_499844

16. succinate dehydrogenase (methylmenaquinol 7: 0proton), EC 1.3.5.1
   Fumarate [cytosol] + methymenaquinol 7 [extracellular space] -> Succinate [cytosol] + methylmenaquinone 7 [extracellular space]
   Genes: NZ_CP016278_1_500539_499844

17. Itaconate:CoA ligase (ADP-forming), EC 6.2.1.5
   H+ + ATP + CoA + Itaconate <-> Phosphate + ADP + Itaconyl-CoA  (cytosol)
   Genes: (NZ_CP016278_1_3365944_3367101 or NZ_CP016278_1_3933684_3934316) and (NZ_CP016278_1_3367124_3368014 or NZ_CP016278_1_3932949_3934283)
   KEGG R02404; MetaNetX MNXR100884